AGORA2 Bacillus atrophaeus ATCC 49822 2, a genome-scale metabolic model of Bacillus atrophaeus ATCC 49822 2: subsystems with one or two reactions

D-Arginine and D-ornithine metabolism
- 2-Oxocarboxylate + D-arginine ⇌ 5-Guanidino-2-oxopentanoate + D-Amino acid + H+ in the cytosol. D-Arginine:2-oxoglutarate aminotransferase, encoded by WP_003327785.1.
- 2-Oxocarboxylate + D-ornithinium(1+) ⇌ 5-amino-2-oxopentanoic acid + D-Amino acid + H+ in the cytosol. D-Ornithine:2-oxoglutarate aminotransferase, encoded by WP_003327785.1.

Toluene degradation
- (Hydroxymethylphenyl)succinyl-CoA + NAD+ ⇌ Benzoylsuccinyl-CoA + H+ + NADH in the cytosol. (3S)-3-Hydroxyacyl-CoA:NAD+ oxidoreductase, encoded by WP_003327006.1 or BATR8222_RS11525.
- 4-Methylmuconolactone ⇌ 3-Methylmuconolactone in the cytosol. 4-Carboxymethyl-4-methylbut-2-en-1,4-olide methylmutase, encoded by WP_003328475.1.

Carbon fixation pathways in prokaryotes
- 3-hydroxypropanoyl-CoA(4-) ⇌ H2O + acryloyl-CoA(4-) in the cytosol. 3-Hydroxypropionyl-CoA hydro-lyase, encoded by BATR8222_RS00755 or WP_003328842.1 or WP_003327763.1 or WP_003328841.1 or BATR8222_RS18075 or WP_003327703.1 or WP_003325180.1.
- 3-hydroxypropanoyl-CoA(4-) + ADP + phosphate ⇌ 3-hydroxypropionate + ATP + CoA in the cytosol. 3-Hydroxypropionyl-CoA Synthatase, encoded by BATR8222_RS08905 or WP_003327702.1 or BATR8222_RS08900.

Tropane, piperidine and pyridine alkaloid biosynthesis
- Acetyl-CoA + Pseudotropine ⇌ Acetylpseudotropine + CoA in the cytosol. acetyl-CoA:pseudotropine O-acetyltransferase, encoded by BATR8222_RS04680 or WP_003325499.1.
- Acyl coenzyme A + Pseudotropine ⇌ CoA + H+ + O-Acylpseudotropine in the cytosol. acyl-CoA:pseudotropine O-acyltransferase, encoded by BATR8222_RS04680 or WP_003325499.1.

Indole alkaloid biosynthesis
- 17-O-Acetylnorajmaline + NADP+ ⇌ 1,2-Dihydrovomilenine + 2 H+ + NADPH in the cytosol. 17-O-acetylnorajmaline:NADP+ oxidoreductase, encoded by WP_003329006.1.

Atrazine degradation
- Biuret + H2O ⇌ Allophanate + Ammonium in the cytosol. biuret amidohydrolase, encoded by BATR8222_RS02070 or BATR8222_RS01475 or WP_003329137.1 or def.
- Biuret + H2O + H+ ⇌ CO2 + Ammonium + Urea in the cytosol. Biuret amidohydrolase, encoded by def or WP_003329137.1 or BATR8222_RS01475 or BATR8222_RS02070.

C5-branched dibasic acid metabolism
- (3S)-Citryl-CoA ⇌ Acetyl-CoA + H+ + Oxaloacetate in the cytosol. (3S)-citryl-CoA oxaloacetate-lyase (acetyl-CoA-forming), encoded by BATR8222_RS14960.

Oxidative phosphorylation
- 4 H+ [cytosol] + 0.5 O2 [cytosol] + Ubiquinol-8 [cytosol] → H2O [cytosol] + 4 H+ [extracellular space] + Ubiquinone-8 [cytosol]. Cytochrome Cbb3 oxidase (Ubiquinol) (EC 1.10.3.10), encoded by 743711.3.396_8.peg or 743711.3.397_7.peg or 743711.3.398_6.peg or 743711.3.399_5.peg.
- H2O + Diphosphate → H+ + 2 phosphate in the cytosol. Inorganic Diphosphatase (EC 3.6.1.1), encoded by AAHT65_RS06210 or BATR8222_RS14660.

Nicotine degradation
- 2,3-Dimethylmalate ⇌ Propionate + Pyruvate in the cytosol. 2,3-Dimethylmalate pyruvate-lyase, encoded by menB.

Heparan sulfate degradation
- H2O + Lactulose → D-Fructose + D-Galactose in the cytosol. B-galactosidase (Lactulose), encoded by 743711.3.2796_16.peg.

tRNA Charging
- L-Glutamyl-tRNA(Glu) + H+ + NADPH → L-Glutamate 1-semialdehyde + NADP+ + tRNA (Glu) in the cytosol. glutamyl-tRNA reductase (EC 1.2.1.70), encoded by BATR8222_RS18255 or WP_003325217.1.
- ATP + L-glutamate + tRNA (Glu) → AMP + L-Glutamyl-tRNA(Glu) + Diphosphate in the cytosol. Glutamyl-tRNA synthetase (EC 6.1.1.17), encoded by BATR8222_RS20310.

Glycosphingolipid metabolism
- gibberellin A1(1-) + H2O → GA2 + D-Galactose in the cytosol. Beta-Galactosidase (EC 3.2.1.23), encoded by WP_003328386.1 or BATR8222_RS13025.

Arachidonic acid metabolism
- 5(S)-HPETE(1-) + 2 Reduced glutathione → 5(S)-HETE + Oxidized glutathione + H2O in the cytosol. Glutathione Peroxidase (EC 1.11.1.9), encoded by WP_003325695.1.

Biosynthesis of siderophore group nonribosomal peptides
- H2O + Isochorismate → 2,3-Dihydro-2,3-dihydroxybenzoate + Pyruvate in the cytosol. isochorismatase (EC 3.3.2.1), encoded by WP_003327129.1 or WP_003327145.1 or WP_003326602.1 or WP_003325058.1 or AAHT65_RS06580.
- Isochorismate → Pyruvate + Salicylic acid, o-Hydroxybenzoic acid in the cytosol. Isochorismate pyruvate-lyase (salicylate-forming) (EC 4.1.99.-), encoded by BATR8222_RS02375 or splB.

Taurine and hypotaurine metabolism
- L-cysteate(1-) + H+ → CO2 + Taurine in the cytosol. 3-Sulfoalanine Carboxy-Lyase (EC 4.1.1.15, 4.1.1.29), encoded by AAHT65_RS14735 or BATR8222_RS02025.
- L-arginine + Taurine ⇌ Ornithine + Taurocyamine in the cytosol. L-arginine:taurine amidinotransferase, encoded by BATR8222_RS10315.

Histone phosphorylation
- Protein serine ⇌ [Protein]-D-serine in the cytosol. [Protein]-L-serine epimerase, encoded by BATR8222_RS18145 or WP_003325193.1.
- ATP + Protein histidine → ADP + H+ + Protein N-pros-phosphohistidine in the cytosol. ATP:protein-L-histidine N(pi)-phosphotransferase, encoded by AAHT65_RS00305 or BATR8222_RS18390.

Limonene and pinene degradation
- cis-2-Methyl-5-isopropylhexa-2,5-dienal + H2O + NAD+ ⇌ cis-2-Methyl-5-isopropylhexa-2,5-dienoic acid + 2 H+ + NADH in the cytosol. cis-2-Methyl-5-isopropylhexa-2,5-dienal dehydrogenase, encoded by BATR8222_RS00960 or WP_003328886.1.
- H2O + NAD+ + trans-2-Methyl-5-isopropylhexa-2,5-dienal ⇌ 2 H+ + NADH + trans-2-Methyl-5-isopropylhexa-2,5-dienoic acid in the cytosol. trans-2-Methyl-5-isopropylhexa-2,5-dienal dehydrogenase, encoded by BATR8222_RS00960 or WP_003328886.1.

Primary amine metabolism
- H2O + N-Methyl-2-oxoglutaramate ⇌ 2-Oxoglutarate + methylammonium in the cytosol. N-Methyl-2-oxoglutaramate methylamidohydrolase, encoded by WP_003326699.1.

Naphthalene degradation
- 2-Methylnaphthalene + Fumarate → Naphthyl-2-methyl-succinic acid in the cytosol. Spore photoproduct lyase (EC 4.1.99.-), encoded by splB or BATR8222_RS02375.
- Naphthyl-2-methyl-succinic acid + Succinyl-CoA ⇌ Naphthyl-2-methyl-succinyl-CoA + Succinate in the cytosol. Acetyl-CoA:acetoacetyl-CoA transferase, alpha subunit (EC 2.8.3.8) (EC 2.8.3.-), encoded by BATR8222_RS06375 and BATR8222_RS06370.

Cyanoamino acid metabolism
- (Z)-Phenylacetaldehyde oxime ⇌ Benzyl cyanide + H2O in the cytosol. (Z)-phenylacetaldehyde-oxime hydro-lyase, encoded by WP_003325730.1 or WP_003328140.1 or BATR8222_RS16560 or BATR8222_RS06325.

Porphyrin and chlorophyll metabolism
- H2O + Pheophorbide a ⇌ CO2 + methanol + Pyropheophorbide a in the cytosol. pheophorbide-a hydrolase (decarboxylating), encoded by BATR8222_RS13030 or WP_003328387.1 or WP_013390426.1 or BATR8222_RS13910 or BATR8222_RS13055.

Bile acid synthesis
- choloyl-CoA(4-) + H2O → Cholate + CoA + H+ in the cytosol. Palmitoyl Coenzyme A Hydrolase, encoded by BATR8222_RS08905 or WP_003327702.1 or BATR8222_RS08900.
- NAD+ + 5beta-cholestane-3alpha,7alpha,26-triol ⇌ H+ + NADH + 3alpha,7alpha-dihydroxy-5beta-cholestan-26-al in the cytosol. Alcohol Dehydrogenase Bile Acid Biosynthesis, encoded by WP_003326009.1 or WP_003327930.1 or WP_003327856.1 or BATR8222_RS19325 or WP_003327219.1.

Lipoate metabolism
- ATP + Lipoate ⇌ lipoyl-AMP(1-) + Diphosphate in the cytosol. RE1944 (EC 2.3.1.65), encoded by BATR8222_RS08820.

Carbon fixation in photosynthetic organisms
- H2O + Sedoheptulose 1,7-bisphosphate → phosphate + Sedoheptulose 7-phosphate in the cytosol. Sedoheptulose 1,7-bisphosphate 1-phosphohydrolase, encoded by BATR8222_RS18465 or WP_003325066.1.

Isoquinoline alkaloid biosynthesis
- S-Adenosyl-L-methionine + Phospholipid olefinic fatty acid ⇌ S-Adenosyl-L-homocysteine + H+ + Phospholipid methylene fatty acid in the cytosol. S-Adenosyl-L-methionine:unsaturated-phospholipid methyltransferase, encoded by BATR8222_RS05745.

CoA catabolism
- N-[(R)-pantothenoyl]-L-cysteinate + ATP ⇌ N-((R)-4-Phosphopantothenoyl)-L-cysteine + ADP + H+ in the cytosol. ATP:Pantothenate 4-Phosphotransferase (EC 2.7.1.33), encoded by BATR8222_RS04845.